Transport reactions in Homo sapiens (part 10 of 22)
Subsystem of blankName (saracardoso/Metabolic_Models), a genome-scale metabolic model of Homo sapiens. It holds 4034 reactions and 586 genes.

1441. MAR01035
   GSH [cytosol] <-> GSH [endoplasmic reticulum]

1442. Utilized Transport (MAR02382), EC 1.8.1.9
   GSH [cytosol] -> GSH [extracellular]
   Evidence: PMID 15845416 Closed in the default model.

1443. MAR08660
   cholate [extracellular] + 2 Na+ [extracellular] -> cholate [cytosol] + 2 Na+ [cytosol]
   Genes: SLC10A1 or SLC10A2 Closed in the default model.

1444. MAR01666, EC 6.2.1.7
   cholate [mitochondria] -> cholate [cytosol]
   Genes: SLC27A5 or SLC27A2
   Evidence: PMID 12543708

1445. MAR01679
   5beta-cholestane-3alpha,7alpha-diol [cytosol] -> 5beta-cholestane-3alpha,7alpha-diol [mitochondria]
   Evidence: PMID 12543708 Closed in the default model.

1446. MAR01694, EC 2.3.1.176, 2.3.1.16
   3alpha,7alpha-dihydroxy-5beta-cholestanate [cytosol] <-> 3alpha,7alpha-dihydroxy-5beta-cholestanate [mitochondria]
   Genes: ACAA1 or HADHB or MYO5B or ACAA2
   Evidence: PMID 12543708

1447. Lipid, Flip-Flop Intracellular Transport (MAR00221), EC 4.1.1.34
   3alpha,7alpha-dihydroxy-5beta-cholestanate [mitochondria] -> 3alpha,7alpha-dihydroxy-5beta-cholestanate [peroxisome]
   Evidence: PMID 12840657 Closed in the default model.

1448. MAR01695
   3alpha,7alpha-dihydroxy-5beta-cholestanate [cytosol] -> 3alpha,7alpha-dihydroxy-5beta-cholestanate [endoplasmic reticulum]
   Evidence: PMID 12543708 Closed in the default model.

1449. MAR01696
   3alpha,7alpha-dihydroxy-5beta-cholestanate [cytosol] + ATP [cytosol] + H2O [cytosol] -> 3alpha,7alpha-dihydroxy-5beta-cholestanate [peroxisome] + ADP [cytosol] + H+ [cytosol] + Pi [cytosol]
   Genes: ABCD3
   Evidence: PMID 17173541

1450. MAR01701
   25(R)DHCA-CoA [cytosol] <-> 25(R)DHCA-CoA [peroxisome]
   Evidence: PMID 12543708

1451. MAR01702
   25(R)DHCA-CoA [endoplasmic reticulum] + 2 ATP [endoplasmic reticulum] + 2 H2O [endoplasmic reticulum] -> 25(R)DHCA-CoA [peroxisome] + 2 ADP [endoplasmic reticulum] + 2 H+ [endoplasmic reticulum] + 2 Pi [endoplasmic reticulum]
   Evidence: PMID 12543708, 17034878 Closed in the default model.

1452. MAR01717
   chenodeoxycholoyl-CoA [cytosol] <-> chenodeoxycholoyl-CoA [peroxisome]
   Evidence: PMID 10884298, 6469982

1453. MAR01725
   chenodeoxycholoyl-CoA [cytosol] -> chenodeoxycholoyl-CoA [endoplasmic reticulum]
   Evidence: PMID 10884298, 6469982 Closed in the default model.

1454. MAR01744
   5beta-cholestan-3alpha,7alpha,12alpha,24(S)-tetrol [cytosol] -> 5beta-cholestan-3alpha,7alpha,12alpha,24(S)-tetrol [mitochondria]
   Evidence: PMID 12543708 Closed in the default model.

1455. MAR01745
   5beta-cholestan-3alpha,7alpha,24(S)-triol [cytosol] -> 5beta-cholestan-3alpha,7alpha,24(S)-triol [mitochondria]
   Evidence: PMID 12543708 Closed in the default model.

1456. MAR01752
   tetraHCA [mitochondria] -> tetraHCA [cytosol]
   Evidence: PMID 12543708 Closed in the default model.

1457. MAR01753
   3,7,24THCA [mitochondria] -> 3,7,24THCA [cytosol]
   Evidence: PMID 12543708 Closed in the default model.

1458. MAR01758
   25(R)TetraHCA-CoA [cytosol] -> 25(R)TetraHCA-CoA [peroxisome]
   Evidence: PMID 12543708 Closed in the default model.

1459. MAR01759
   3,7,24THCA-CoA [cytosol] -> 3,7,24THCA-CoA [peroxisome]
   Evidence: PMID 12543708 Closed in the default model.

1460. MAR01764
   27-hydroxycholesterol [cytosol] -> 27-hydroxycholesterol [mitochondria] Closed in the default model.

1461. MAR01772
   5beta-cholestane-3alpha,7alpha,12alpha,26-tetrol [cytosol] -> 5beta-cholestane-3alpha,7alpha,12alpha,26-tetrol [mitochondria]
   Evidence: PMID 12543708 Closed in the default model.

1462. MAR01774
   5beta-cholestane-3alpha,7alpha,26-triol [cytosol] -> 5beta-cholestane-3alpha,7alpha,26-triol [mitochondria]
   Evidence: PMID 12543708 Closed in the default model.

1463. MAR01854
   chenodiol [cytosol] -> chenodiol [endoplasmic reticulum]
   Evidence: PMID 15975683 Closed in the default model.

1464. MAR01857
   2 ATP [peroxisome] + 2 H2O [peroxisome] + taurocholate [peroxisome] -> 2 ADP [peroxisome] + 2 H+ [peroxisome] + 2 Pi [peroxisome] + taurocholate [extracellular]
   Evidence: PMID 12663868, 14716480, 15209530, 15297262, 1599411, 17416343, 9068608 Closed in the default model.

1465. MAR01855
   Na+ [extracellular] + taurocholate [extracellular] -> Na+ [cytosol] + taurocholate [cytosol]
   Genes: SLC10A1
   Evidence: PMID 6469982 Closed in the default model.

1466. Bile Acid Intracellular Transport (MAR01731), EC 6.2.1.5
   taurocholate [extracellular] -> taurocholate [cytosol] Closed in the default model.

1467. Bile Acid Transport by ABCa8 (MAR09906)
   ATP [cytosol] + H2O [cytosol] + taurocholate [extracellular] -> ADP [cytosol] + H+ [cytosol] + Pi [cytosol] + taurocholate [cytosol]
   Genes: ABCA8 Closed in the default model.

1468. MAR01861
   2 ATP [peroxisome] + 2 H2O [peroxisome] + taurochenodeoxycholate [peroxisome] -> 2 ADP [peroxisome] + 2 H+ [peroxisome] + 2 Pi [peroxisome] + taurochenodeoxycholate [extracellular]
   Evidence: PMID 15297262, 17416343 Closed in the default model.

1469. Bile Acid Intracellular Transport (MAR01733), EC 4.2.1.17
   taurochenodeoxycholate [extracellular] -> taurochenodeoxycholate [cytosol] Closed in the default model.

1470. MAR04271, EC 1.6.1.1, 1.6.1.2
   NADH [mitochondria] + NADP+ [mitochondria] + H+ [inner mitochondria] -> H+ [mitochondria] + NAD+ [mitochondria] + NADPH [mitochondria]
   Genes: NNT
   Evidence: PMID 10216162, 12223207

1471. MAR00004
   1-acylglycerol-chylomicron pool [extracellular] -> 1-acylglycerol-chylomicron pool [cytosol] Closed in the default model.

1472. MAR00015
   NEFA blood pool in -> 0.0048 (10Z)-heptadecenoic acid + 0.0016 (11Z,14Z)-eicosadienoic acid + 0.0016 (11Z,14Z,17Z)-eicosatrienoic acid + 0.0001 (13Z)-eicosenoic acid + 0.0001 (13Z)-octadecenoic acid + 0.0001 (13Z,16Z)-docosadienoic acid + 0.0001 (4Z,7Z,10Z,13Z,16Z)-DPA + 0.0001 (6Z,9Z)-octadecadienoic acid + 0.0001 (6Z,9Z,12Z,15Z,18Z)-TPA + 0.0001 (6Z,9Z,12Z,15Z,18Z,21Z)-THA + 0.0001 (7Z)-octadecenoic acid + 0.0001 (7Z)-tetradecenoic acid + 0.0001 (9E)-tetradecenoic acid + 0.0001 (9Z,12Z,15Z,18Z)-TTA + 0.0001 (9Z,12Z,15Z,18Z,21Z)-TPA + 0.0001 10,13,16,19-docosatetraenoic acid + 0.0001 10,13,16-docosatriynoic acid + 0.0001 12,15,18,21-tetracosatetraenoic acid + 0.0001 13,16,19-docosatrienoic acid + 0.0001 7-palmitoleic acid + 0.0001 8,11-eicosadienoic acid + 0.0001 9-eicosenoic acid + 0.0001 9-heptadecylenic acid + 0.0017 adrenic acid + 0.0137 arachidonate + 0.0007 behenic acid + 0.0005 cerotic acid + 0.0001 cis-cetoleic acid + 0.0002 cis-erucic acid + 0.0001 cis-gondoic acid + 0.0001 cis-vaccenic acid + 0.0046 DHA + 0.0025 dihomo-gamma-linolenate + 0.0019 DPA + 0.0011 eicosanoate + 0.0001 elaidate + 0.002 EPA + 0.0048 gamma-linolenate + 0.0001 henicosanoic acid + 0.0034 lauric acid + 0.0012 lignocerate + 0.071 linoleate + 0.0005 linolenate + 0.0056 margaric acid + 0.0005 mead acid + 0.0283 myristic acid + 0.0003 nervonic acid + 0.0001 nonadecylic acid + 0.3746 oleate + 0.0001 omega-3-arachidonic acid + 0.2949 palmitate + 0.0686 palmitolate + 0.003 pentadecylic acid + 0.0001 physeteric acid + 0.1031 stearate + 0.0001 stearidonic acid + 0.0002 tricosanoic acid + 0.0001 tridecylic acid + 0.0001 ximenic acid  (extracellular) Closed in the default model.

1473. MAR00240
   (10Z)-heptadecenoic acid [extracellular] -> (10Z)-heptadecenoic acid [cytosol]
   Genes: SLC27A6 or FABP3 or SLC27A1 or CD36 or SLC27A3 or FABP2 or FABP1 or FABP7 or FABP5 or SLC27A4 or FABP6 or FABP4 or FABP12 or FABP9

1474. MAR00243
   (10Z)-heptadecenoic acid [cytosol] + ATP [cytosol] + H2O [cytosol] -> (10Z)-heptadecenoic acid [extracellular] + ADP [cytosol] + H+ [cytosol] + Pi [cytosol]
   Genes: ABCA1 Closed in the default model.

1475. MAR00428
   (11Z,14Z)-eicosadienoic acid [extracellular] -> (11Z,14Z)-eicosadienoic acid [cytosol]
   Genes: SLC27A6 or FABP3 or SLC27A1 or CD36 or SLC27A3 or FABP2 or FABP1 or FABP7 or FABP5 or SLC27A4 or FABP6 or FABP4 or FABP12 or FABP9

1476. MAR00431
   (11Z,14Z)-eicosadienoic acid [cytosol] + ATP [cytosol] + H2O [cytosol] -> (11Z,14Z)-eicosadienoic acid [extracellular] + ADP [cytosol] + H+ [cytosol] + Pi [cytosol]
   Genes: ABCA1 Closed in the default model.

1477. MAR00380
   (11Z,14Z,17Z)-eicosatrienoic acid [extracellular] -> (11Z,14Z,17Z)-eicosatrienoic acid [cytosol]
   Genes: SLC27A6 or FABP3 or SLC27A1 or CD36 or SLC27A3 or FABP2 or FABP1 or FABP7 or FABP5 or SLC27A4 or FABP6 or FABP4 or FABP12 or FABP9

1478. MAR00383
   (11Z,14Z,17Z)-eicosatrienoic acid [cytosol] + ATP [cytosol] + H2O [cytosol] -> (11Z,14Z,17Z)-eicosatrienoic acid [extracellular] + ADP [cytosol] + H+ [cytosol] + Pi [cytosol]
   Genes: ABCA1 Closed in the default model.

1479. MAR00288
   (13Z)-eicosenoic acid [extracellular] -> (13Z)-eicosenoic acid [cytosol]
   Genes: SLC27A6 or FABP3 or SLC27A1 or CD36 or SLC27A3 or FABP2 or FABP1 or FABP7 or FABP5 or SLC27A4 or FABP6 or FABP4 or FABP12 or FABP9

1480. MAR00291
   (13Z)-eicosenoic acid [cytosol] + ATP [cytosol] + H2O [cytosol] -> (13Z)-eicosenoic acid [extracellular] + ADP [cytosol] + H+ [cytosol] + Pi [cytosol]
   Genes: ABCA1 Closed in the default model.

1481. MAR00254
   (13Z)-octadecenoic acid [extracellular] -> (13Z)-octadecenoic acid [cytosol]
   Genes: SLC27A6 or FABP3 or SLC27A1 or CD36 or SLC27A3 or FABP2 or FABP1 or FABP7 or FABP5 or SLC27A4 or FABP6 or FABP4 or FABP12 or FABP9 Closed in the default model.

1482. MAR00257
   (13Z)-octadecenoic acid [cytosol] + ATP [cytosol] + H2O [cytosol] -> (13Z)-octadecenoic acid [extracellular] + ADP [cytosol] + H+ [cytosol] + Pi [cytosol]
   Genes: ABCA1

1483. MAR00432
   (13Z,16Z)-docosadienoic acid [extracellular] -> (13Z,16Z)-docosadienoic acid [cytosol]
   Genes: SLC27A6 or FABP3 or SLC27A1 or CD36 or SLC27A3 or FABP2 or FABP1 or FABP7 or FABP5 or SLC27A4 or FABP6 or FABP4 or FABP12 or FABP9 Closed in the default model.

1484. MAR00435
   (13Z,16Z)-docosadienoic acid [cytosol] + ATP [cytosol] + H2O [cytosol] -> (13Z,16Z)-docosadienoic acid [extracellular] + ADP [cytosol] + H+ [cytosol] + Pi [cytosol]
   Genes: ABCA1

1485. MAR00424
   (4Z,7Z,10Z,13Z,16Z)-DPA [extracellular] -> (4Z,7Z,10Z,13Z,16Z)-DPA [cytosol]
   Genes: SLC27A6 or FABP3 or SLC27A1 or CD36 or SLC27A3 or FABP2 or FABP1 or FABP7 or FABP5 or SLC27A4 or FABP6 or FABP4 or FABP12 or FABP9 Closed in the default model.

1486. MAR00427
   (4Z,7Z,10Z,13Z,16Z)-DPA [cytosol] + ATP [cytosol] + H2O [cytosol] -> (4Z,7Z,10Z,13Z,16Z)-DPA [extracellular] + ADP [cytosol] + H+ [cytosol] + Pi [cytosol]
   Genes: ABCA1 Closed in the default model.

1487. MAR00274
   (6Z,9Z)-octadecadienoic acid [extracellular] -> (6Z,9Z)-octadecadienoic acid [cytosol]
   Genes: SLC27A6 or FABP3 or SLC27A1 or CD36 or SLC27A3 or FABP2 or FABP1 or FABP7 or FABP5 or SLC27A4 or FABP6 or FABP4 or FABP12 or FABP9 Closed in the default model.

1488. MAR00277
   (6Z,9Z)-octadecadienoic acid [cytosol] + ATP [cytosol] + H2O [cytosol] -> (6Z,9Z)-octadecadienoic acid [extracellular] + ADP [cytosol] + H+ [cytosol] + Pi [cytosol]
   Genes: ABCA1 Closed in the default model.

1489. MAR00420
   (6Z,9Z,12Z,15Z,18Z)-TPA [extracellular] -> (6Z,9Z,12Z,15Z,18Z)-TPA [cytosol]
   Genes: SLC27A6 or FABP3 or SLC27A1 or CD36 or SLC27A3 or FABP2 or FABP1 or FABP7 or FABP5 or SLC27A4 or FABP6 or FABP4 or FABP12 or FABP9

1490. MAR00423
   (6Z,9Z,12Z,15Z,18Z)-TPA [cytosol] + ATP [cytosol] + H2O [cytosol] -> (6Z,9Z,12Z,15Z,18Z)-TPA [extracellular] + ADP [cytosol] + H+ [cytosol] + Pi [cytosol]
   Genes: ABCA1 Closed in the default model.

1491. MAR00372
   (6Z,9Z,12Z,15Z,18Z,21Z)-THA [extracellular] -> (6Z,9Z,12Z,15Z,18Z,21Z)-THA [cytosol]
   Genes: SLC27A6 or FABP3 or SLC27A1 or CD36 or SLC27A3 or FABP2 or FABP1 or FABP7 or FABP5 or SLC27A4 or FABP6 or FABP4 or FABP12 or FABP9 Closed in the default model.

1492. MAR00375
   (6Z,9Z,12Z,15Z,18Z,21Z)-THA [cytosol] + ATP [cytosol] + H2O [cytosol] -> (6Z,9Z,12Z,15Z,18Z,21Z)-THA [extracellular] + ADP [cytosol] + H+ [cytosol] + Pi [cytosol]
   Genes: ABCA1 Closed in the default model.

1493. MAR00270
   (7Z)-octadecenoic acid [extracellular] -> (7Z)-octadecenoic acid [cytosol]
   Genes: SLC27A6 or FABP3 or SLC27A1 or CD36 or SLC27A3 or FABP2 or FABP1 or FABP7 or FABP5 or SLC27A4 or FABP6 or FABP4 or FABP12 or FABP9 Closed in the default model.

1494. MAR00273
   (7Z)-octadecenoic acid [cytosol] + ATP [cytosol] + H2O [cytosol] -> (7Z)-octadecenoic acid [extracellular] + ADP [cytosol] + H+ [cytosol] + Pi [cytosol]
   Genes: ABCA1 Closed in the default model.

1495. MAR00203
   (7Z)-tetradecenoic acid [extracellular] -> (7Z)-tetradecenoic acid [cytosol]
   Genes: SLC27A6 or FABP3 or SLC27A1 or CD36 or SLC27A3 or FABP2 or FABP1 or FABP7 or FABP5 or SLC27A4 or FABP6 or FABP4 or FABP12 or FABP9 Closed in the default model.

1496. MAR00207
   (7Z)-tetradecenoic acid [cytosol] + ATP [cytosol] + H2O [cytosol] -> (7Z)-tetradecenoic acid [extracellular] + ADP [cytosol] + H+ [cytosol] + Pi [cytosol]
   Genes: ABCA1 Closed in the default model.

1497. MAR00199
   (9E)-tetradecenoic acid [extracellular] -> (9E)-tetradecenoic acid [cytosol]
   Genes: SLC27A6 or FABP3 or SLC27A1 or CD36 or SLC27A3 or FABP2 or FABP1 or FABP7 or FABP5 or SLC27A4 or FABP6 or FABP4 or FABP12 or FABP9 Closed in the default model.

1498. MAR00202
   (9E)-tetradecenoic acid [cytosol] + ATP [cytosol] + H2O [cytosol] -> (9E)-tetradecenoic acid [extracellular] + ADP [cytosol] + H+ [cytosol] + Pi [cytosol]
   Genes: ABCA1 Closed in the default model.

1499. MAR00416
   (9Z,12Z,15Z,18Z)-TTA [extracellular] -> (9Z,12Z,15Z,18Z)-TTA [cytosol]
   Genes: SLC27A6 or FABP3 or SLC27A1 or CD36 or SLC27A3 or FABP2 or FABP1 or FABP7 or FABP5 or SLC27A4 or FABP6 or FABP4 or FABP12 or FABP9 Closed in the default model.

1500. MAR00419
   (9Z,12Z,15Z,18Z)-TTA [cytosol] + ATP [cytosol] + H2O [cytosol] -> (9Z,12Z,15Z,18Z)-TTA [extracellular] + ADP [cytosol] + H+ [cytosol] + Pi [cytosol]
   Genes: ABCA1 Closed in the default model.

1501. MAR00368
   (9Z,12Z,15Z,18Z,21Z)-TPA [extracellular] -> (9Z,12Z,15Z,18Z,21Z)-TPA [cytosol]
   Genes: SLC27A6 or FABP3 or SLC27A1 or CD36 or SLC27A3 or FABP2 or FABP1 or FABP7 or FABP5 or SLC27A4 or FABP6 or FABP4 or FABP12 or FABP9

1502. MAR00371
   (9Z,12Z,15Z,18Z,21Z)-TPA [cytosol] + ATP [cytosol] + H2O [cytosol] -> (9Z,12Z,15Z,18Z,21Z)-TPA [extracellular] + ADP [cytosol] + H+ [cytosol] + Pi [cytosol]
   Genes: ABCA1 Closed in the default model.

1503. MAR00388
   10,13,16,19-docosatetraenoic acid [extracellular] -> 10,13,16,19-docosatetraenoic acid [cytosol]
   Genes: SLC27A6 or FABP3 or SLC27A1 or CD36 or SLC27A3 or FABP2 or FABP1 or FABP7 or FABP5 or SLC27A4 or FABP6 or FABP4 or FABP12 or FABP9

1504. MAR00391
   10,13,16,19-docosatetraenoic acid [cytosol] + ATP [cytosol] + H2O [cytosol] -> 10,13,16,19-docosatetraenoic acid [extracellular] + ADP [cytosol] + H+ [cytosol] + Pi [cytosol]
   Genes: ABCA1 Closed in the default model.

1505. MAR00436
   10,13,16-docosatriynoic acid [extracellular] -> 10,13,16-docosatriynoic acid [cytosol]
   Genes: SLC27A6 or FABP3 or SLC27A1 or CD36 or SLC27A3 or FABP2 or FABP1 or FABP7 or FABP5 or SLC27A4 or FABP6 or FABP4 or FABP12 or FABP9 Closed in the default model.

1506. MAR00439
   10,13,16-docosatriynoic acid [cytosol] + ATP [cytosol] + H2O [cytosol] -> 10,13,16-docosatriynoic acid [extracellular] + ADP [cytosol] + H+ [cytosol] + Pi [cytosol]
   Genes: ABCA1

1507. MAR00392
   12,15,18,21-tetracosatetraenoic acid [extracellular] -> 12,15,18,21-tetracosatetraenoic acid [cytosol]
   Genes: SLC27A6 or FABP3 or SLC27A1 or CD36 or SLC27A3 or FABP2 or FABP1 or FABP7 or FABP5 or SLC27A4 or FABP6 or FABP4 or FABP12 or FABP9 Closed in the default model.

1508. MAR00395
   12,15,18,21-tetracosatetraenoic acid [cytosol] + ATP [cytosol] + H2O [cytosol] -> 12,15,18,21-tetracosatetraenoic acid [extracellular] + ADP [cytosol] + H+ [cytosol] + Pi [cytosol]
   Genes: ABCA1

1509. MAR00384
   13,16,19-docosatrienoic acid [extracellular] -> 13,16,19-docosatrienoic acid [cytosol]
   Genes: SLC27A6 or FABP3 or SLC27A1 or CD36 or SLC27A3 or FABP2 or FABP1 or FABP7 or FABP5 or SLC27A4 or FABP6 or FABP4 or FABP12 or FABP9 Closed in the default model.

1510. MAR00387
   13,16,19-docosatrienoic acid [cytosol] + ATP [cytosol] + H2O [cytosol] -> 13,16,19-docosatrienoic acid [extracellular] + ADP [cytosol] + H+ [cytosol] + Pi [cytosol]
   Genes: ABCA1

1511. MAR00232
   7-palmitoleic acid [extracellular] -> 7-palmitoleic acid [cytosol]
   Genes: SLC27A6 or FABP3 or SLC27A1 or CD36 or SLC27A3 or FABP2 or FABP1 or FABP7 or FABP5 or SLC27A4 or FABP6 or FABP4 or FABP12 or FABP9 Closed in the default model.

1512. MAR00235
   7-palmitoleic acid [cytosol] + ATP [cytosol] + H2O [cytosol] -> 7-palmitoleic acid [extracellular] + ADP [cytosol] + H+ [cytosol] + Pi [cytosol]
   Genes: ABCA1 Closed in the default model.

1513. MAR00300
   8,11-eicosadienoic acid [extracellular] -> 8,11-eicosadienoic acid [cytosol]
   Genes: SLC27A6 or FABP3 or SLC27A1 or CD36 or SLC27A3 or FABP2 or FABP1 or FABP7 or FABP5 or SLC27A4 or FABP6 or FABP4 or FABP12 or FABP9 Closed in the default model.

1514. MAR00303
   8,11-eicosadienoic acid [cytosol] + ATP [cytosol] + H2O [cytosol] -> 8,11-eicosadienoic acid [extracellular] + ADP [cytosol] + H+ [cytosol] + Pi [cytosol]
   Genes: ABCA1

1515. MAR00296
   9-eicosenoic acid [extracellular] -> 9-eicosenoic acid [cytosol]
   Genes: SLC27A6 or FABP3 or SLC27A1 or CD36 or SLC27A3 or FABP2 or FABP1 or FABP7 or FABP5 or SLC27A4 or FABP6 or FABP4 or FABP12 or FABP9

1516. MAR00299
   9-eicosenoic acid [cytosol] + ATP [cytosol] + H2O [cytosol] -> 9-eicosenoic acid [extracellular] + ADP [cytosol] + H+ [cytosol] + Pi [cytosol]
   Genes: ABCA1 Closed in the default model.

1517. MAR00244
   9-heptadecylenic acid [extracellular] -> 9-heptadecylenic acid [cytosol]
   Genes: SLC27A6 or FABP3 or SLC27A1 or CD36 or SLC27A3 or FABP2 or FABP1 or FABP7 or FABP5 or SLC27A4 or FABP6 or FABP4 or FABP12 or FABP9 Closed in the default model.

1518. MAR00247
   9-heptadecylenic acid [cytosol] + ATP [cytosol] + H2O [cytosol] -> 9-heptadecylenic acid [extracellular] + ADP [cytosol] + H+ [cytosol] + Pi [cytosol]
   Genes: ABCA1 Closed in the default model.

1519. MAR00412
   adrenic acid [extracellular] -> adrenic acid [cytosol]
   Genes: SLC27A6 or FABP3 or SLC27A1 or CD36 or SLC27A3 or FABP2 or FABP1 or FABP7 or FABP5 or SLC27A4 or FABP6 or FABP4 or FABP12 or FABP9 Closed in the default model.

1520. MAR00415
   adrenic acid [cytosol] + ATP [cytosol] + H2O [cytosol] -> ADP [cytosol] + adrenic acid [extracellular] + H+ [cytosol] + Pi [cytosol]
   Genes: ABCA1

1521. MAR08944, EC 6.2.1.-
   adrenic acid [extracellular] + Na+ [extracellular] -> adrenic acid [cytosol] + Na+ [cytosol]
   Genes: SLC27A6 or SLC27A1 or SLC27A3 or SLC27A4 Closed in the default model.

1522. MAR00312
   behenic acid [extracellular] -> behenic acid [cytosol]
   Genes: SLC27A6 or FABP3 or SLC27A1 or CD36 or SLC27A3 or FABP2 or FABP1 or FABP7 or FABP5 or SLC27A4 or FABP6 or FABP4 or FABP12 or FABP9

1523. MAR00317
   ATP [cytosol] + behenic acid [cytosol] + H2O [cytosol] -> ADP [cytosol] + behenic acid [extracellular] + H+ [cytosol] + Pi [cytosol]
   Genes: ABCA1 Closed in the default model.

1524. MAR00340
   cerotic acid [extracellular] -> cerotic acid [cytosol]
   Genes: SLC27A6 or FABP3 or SLC27A1 or CD36 or SLC27A3 or FABP2 or FABP1 or FABP7 or FABP5 or SLC27A4 or FABP6 or FABP4 or FABP12 or FABP9

1525. MAR00343
   ATP [cytosol] + cerotic acid [cytosol] + H2O [cytosol] -> ADP [cytosol] + cerotic acid [extracellular] + H+ [cytosol] + Pi [cytosol]
   Genes: ABCA1 Closed in the default model.

1526. MAR00322
   cis-cetoleic acid [extracellular] -> cis-cetoleic acid [cytosol]
   Genes: SLC27A6 or FABP3 or SLC27A1 or CD36 or SLC27A3 or FABP2 or FABP1 or FABP7 or FABP5 or SLC27A4 or FABP6 or FABP4 or FABP12 or FABP9 Closed in the default model.

1527. MAR00325
   ATP [cytosol] + cis-cetoleic acid [cytosol] + H2O [cytosol] -> ADP [cytosol] + cis-cetoleic acid [extracellular] + H+ [cytosol] + Pi [cytosol]
   Genes: ABCA1

1528. MAR00318
   cis-erucic acid [extracellular] -> cis-erucic acid [cytosol]
   Genes: SLC27A6 or FABP3 or SLC27A1 or CD36 or SLC27A3 or FABP2 or FABP1 or FABP7 or FABP5 or SLC27A4 or FABP6 or FABP4 or FABP12 or FABP9

1529. MAR00321
   ATP [cytosol] + cis-erucic acid [cytosol] + H2O [cytosol] -> ADP [cytosol] + cis-erucic acid [extracellular] + H+ [cytosol] + Pi [cytosol]
   Genes: ABCA1 Closed in the default model.

1530. MAR00292
   cis-gondoic acid [extracellular] -> cis-gondoic acid [cytosol]
   Genes: SLC27A6 or FABP3 or SLC27A1 or CD36 or SLC27A3 or FABP2 or FABP1 or FABP7 or FABP5 or SLC27A4 or FABP6 or FABP4 or FABP12 or FABP9

1531. MAR00295
   ATP [cytosol] + cis-gondoic acid [cytosol] + H2O [cytosol] -> ADP [cytosol] + cis-gondoic acid [extracellular] + H+ [cytosol] + Pi [cytosol]
   Genes: ABCA1 Closed in the default model.

1532. Transport of 11-Cis-Eicosenoate, Active (MAR11577)
   ATP [cytosol] + cis-gondoic acid [extracellular] + H2O [cytosol] -> ADP [cytosol] + cis-gondoic acid [cytosol] + H+ [cytosol] + Pi [cytosol]
   Genes: SLC27A5 or SLC27A6 or SLC27A1 or SLC27A2 or SLC27A3 or SLC27A4
   Evidence: PMID 16868315, 17901542, 16357361, 17495600 Closed in the default model.

1533. MAR00258
   cis-vaccenic acid [extracellular] -> cis-vaccenic acid [cytosol]
   Genes: SLC27A6 or FABP3 or SLC27A1 or CD36 or SLC27A3 or FABP2 or FABP1 or FABP7 or FABP5 or SLC27A4 or FABP6 or FABP4 or FABP12 or FABP9 Closed in the default model.

1534. MAR00261
   ATP [cytosol] + cis-vaccenic acid [cytosol] + H2O [cytosol] -> ADP [cytosol] + cis-vaccenic acid [extracellular] + H+ [cytosol] + Pi [cytosol]
   Genes: ABCA1

1535. MAR00376
   DHA [extracellular] -> DHA [cytosol]
   Genes: SLC27A6 or FABP3 or SLC27A1 or CD36 or SLC27A3 or FABP2 or FABP1 or FABP7 or FABP5 or SLC27A4 or FABP6 or FABP4 or FABP12 or FABP9 Closed in the default model.

1536. MAR00379
   ATP [cytosol] + DHA [cytosol] + H2O [cytosol] -> ADP [cytosol] + DHA [extracellular] + H+ [cytosol] + Pi [cytosol]
   Genes: ABCA1

1537. MAR08945, EC 6.2.1.-
   DHA [extracellular] + Na+ [extracellular] -> DHA [cytosol] + Na+ [cytosol]
   Genes: SLC27A6 or SLC27A1 or SLC27A3 or SLC27A4 Closed in the default model.

1538. MAR00364
   DPA [extracellular] -> DPA [cytosol]
   Genes: SLC27A6 or FABP3 or SLC27A1 or CD36 or SLC27A3 or FABP2 or FABP1 or FABP7 or FABP5 or SLC27A4 or FABP6 or FABP4 or FABP12 or FABP9

1539. MAR00367
   ATP [cytosol] + DPA [cytosol] + H2O [cytosol] -> ADP [cytosol] + DPA [extracellular] + H+ [cytosol] + Pi [cytosol]
   Genes: ABCA1 Closed in the default model.

1540. MAR00282
   eicosanoate [extracellular] -> eicosanoate [cytosol]
   Genes: SLC27A6 or FABP3 or SLC27A1 or CD36 or SLC27A3 or FABP2 or FABP1 or FABP7 or FABP5 or SLC27A4 or FABP6 or FABP4 or FABP12 or FABP9 Closed in the default model.

1541. MAR00287
   ATP [cytosol] + eicosanoate [cytosol] + H2O [cytosol] -> ADP [cytosol] + eicosanoate [extracellular] + H+ [cytosol] + Pi [cytosol]
   Genes: ABCA1

1542. MAR08942, EC 6.2.1.-
   eicosanoate [extracellular] + Na+ [extracellular] -> eicosanoate [cytosol] + Na+ [cytosol]
   Genes: SLC27A6 or SLC27A1 or SLC27A3 or SLC27A4 Closed in the default model.

1543. Uptake of Arachidate (MAR07807)
   ATP [cytosol] + CoA [cytosol] + eicosanoate [extracellular] -> AMP [cytosol] + eicosanoyl-CoA [cytosol] + PPi [cytosol]
   Evidence: PMID 10518211, 20086080, 12856180, 26635907 Closed in the default model.

1544. Fatty Acid Intracellular Transport (MAR00075)
   eicosanoyl-CoA [cytosol] <-> eicosanoyl-CoA [peroxisome]

1545. MAR00266
   elaidate [extracellular] -> elaidate [cytosol]
   Genes: SLC27A6 or FABP3 or SLC27A1 or CD36 or SLC27A3 or FABP2 or FABP1 or FABP7 or FABP5 or SLC27A4 or FABP6 or FABP4 or FABP12 or FABP9
   Evidence: PMID 12856180, 12883891, 11023036, 1554704, 18021224, 4553030, 793184, 8725559, 8781017, 12739169 Closed in the default model.

1546. MAR00269
   ATP [cytosol] + elaidate [cytosol] + H2O [cytosol] -> ADP [cytosol] + elaidate [extracellular] + H+ [cytosol] + Pi [cytosol]
   Genes: ABCA1
   Evidence: PMID 16858612

1547. MAR00360
   EPA [extracellular] -> EPA [cytosol]
   Genes: SLC27A6 or FABP3 or SLC27A1 or CD36 or SLC27A3 or FABP2 or FABP1 or FABP7 or FABP5 or SLC27A4 or FABP6 or FABP4 or FABP12 or FABP9 Closed in the default model.

1548. MAR00363
   ATP [cytosol] + EPA [cytosol] + H2O [cytosol] -> ADP [cytosol] + EPA [extracellular] + H+ [cytosol] + Pi [cytosol]
   Genes: ABCA1

1549. MAR02575
   EPA [cytosol] <-> EPA [peroxisome]

1550. MAR02564
   EPA [cytosol] <-> EPA [nucleus]

1551. MAR02585, EC 1.14.99.1
   EPA + H+ + NADPH + O2 -> (18R)-HEPE + H2O + NADP+  (cytosol)
   Genes: PTGS2 or PTGS1

1552. Transport (ATP-Dependent) into Extracellular Space (MAR11792), EC 3.6.3.44
   (18R)-HEPE [cytosol] + ATP [cytosol] + H2O [cytosol] -> ADP [cytosol] + H+ [cytosol] + Pi [cytosol] + (18R)-HEPE [extracellular]
   Genes: ABCC1 or ABCC4
   Evidence: PMID 18353444, 23945567

1553. MAR02569
   EPA [cytosol] <-> EPA [endoplasmic reticulum]

1554. MAR00308
   henicosanoic acid [extracellular] -> henicosanoic acid [cytosol]
   Genes: SLC27A6 or FABP3 or SLC27A1 or CD36 or SLC27A3 or FABP2 or FABP1 or FABP7 or FABP5 or SLC27A4 or FABP6 or FABP4 or FABP12 or FABP9

1555. MAR00311
   ATP [cytosol] + H2O [cytosol] + henicosanoic acid [cytosol] -> ADP [cytosol] + H+ [cytosol] + henicosanoic acid [extracellular] + Pi [cytosol]
   Genes: ABCA1 Closed in the default model.

1556. MAR00187
   lauric acid [extracellular] -> lauric acid [cytosol]
   Genes: SLC27A6 or FABP3 or SLC27A1 or CD36 or SLC27A3 or FABP2 or FABP1 or FABP7 or FABP5 or SLC27A4 or FABP6 or FABP4 or FABP12 or FABP9
   Evidence: PMID 12856180, 12883891, 11023036, 1554704, 18021224, 4553030, 793184, 8725559, 8781017, 12739169 Closed in the default model.

1557. MAR00190
   ATP [cytosol] + H2O [cytosol] + lauric acid [cytosol] -> ADP [cytosol] + H+ [cytosol] + lauric acid [extracellular] + Pi [cytosol]
   Genes: CA12 or CA2 or CA9 or CA14 or CA6 or CA1 or NAE1 or CA3 or ABCA1 or AP1G1 or CA4 or CA7 or CA5B or CA5A or CA8 or CA13
   Evidence: PMID 16858612

1558. MAR00330
   lignocerate [extracellular] -> lignocerate [cytosol]
   Genes: SLC27A6 or FABP3 or SLC27A1 or CD36 or SLC27A3 or FABP2 or FABP1 or FABP7 or FABP5 or SLC27A4 or FABP6 or FABP4 or FABP12 or FABP9
   Evidence: PMID 12856180, 12883891, 11023036, 1554704, 18021224, 4553030, 793184, 8725559, 8781017, 12739169 Closed in the default model.

1559. MAR00335
   ATP [cytosol] + H2O [cytosol] + lignocerate [cytosol] -> ADP [cytosol] + H+ [cytosol] + lignocerate [extracellular] + Pi [cytosol]
   Genes: ABCA1
   Evidence: PMID 16858612 Closed in the default model.

1560. MAR08946, EC 6.2.1.-
   lignocerate [extracellular] + Na+ [extracellular] -> lignocerate [cytosol] + Na+ [cytosol]
   Genes: SLC27A6 or SLC27A1 or SLC27A3 or SLC27A4 Closed in the default model.

1561. Lignocerate Transport by FATP (MAR09894)
   ATP [cytosol] + CoA [cytosol] + lignocerate [extracellular] -> AMP [cytosol] + PPi [cytosol] + tetracosanoyl-CoA [cytosol]
   Genes: SLC27A1 or SLC27A2

1562. MAR03019
   tetracosanoyl-CoA [cytosol] <-> tetracosanoyl-CoA [peroxisome]
   Genes: ABCD1

1563. Transport of Lignocericyl Coenzyme A from Cytosol to Peroxisome. (MAR06596)
   ATP [cytosol] + H2O [cytosol] + tetracosanoyl-CoA [cytosol] -> ADP [cytosol] + H+ [cytosol] + Pi [cytosol] + tetracosanoyl-CoA [peroxisome]
   Genes: ABCD1 and ABCD2
   Evidence: PMID 17039367, 11248239, 18854420 Closed in the default model.

1564. MAR00396
   linoleate [extracellular] -> linoleate [cytosol]
   Genes: SLC27A6 or FABP3 or SLC27A1 or CD36 or SLC27A3 or FABP2 or FABP1 or FABP7 or FABP5 or SLC27A4 or FABP6 or FABP4 or FABP12 or FABP9
   Evidence: PMID 12883891, 12856180, 11023036, 1554704, 18021224, 4553030, 793184, 8725559, 8781017, 12739169 Closed in the default model.

1565. MAR00399
   ATP [cytosol] + H2O [cytosol] + linoleate [cytosol] -> ADP [cytosol] + H+ [cytosol] + linoleate [extracellular] + Pi [cytosol]
   Genes: ABCA1
   Evidence: PMID 16858612

1566. Uptake of Linoleic Acid (MAR07152)
   ATP [cytosol] + CoA [cytosol] + linoleate [extracellular] -> AMP [cytosol] + linoleoyl-CoA [cytosol] + PPi [cytosol]
   Genes: SLC27A4
   Evidence: PMID 10518211, 20086080, 12856180, 26635907 Closed in the default model.

1567. MAR03013
   ATP [cytosol] + H2O [cytosol] + linoleoyl-CoA [cytosol] -> ADP [cytosol] + H+ [cytosol] + linoleoyl-CoA [peroxisome] + Pi [cytosol]
   Genes: IDH3G or PDZD4 or ABCD1 or SLC6A8 or PNCK or DUSP9 or SSR4 or SRPK3 or BCAP31 or PLXNB3 or L1CAM
   Evidence: PMID 18619829

1568. Transport Reaction (MAR02331), EC 2.3.1.15
   linoleoyl-CoA [cytosol] <-> linoleoyl-CoA [endoplasmic reticulum]
   Evidence: PMID 17466261

1569. MAR00236
   margaric acid [extracellular] -> margaric acid [cytosol]
   Genes: SLC27A6 or FABP3 or SLC27A1 or CD36 or SLC27A3 or FABP2 or FABP1 or FABP7 or FABP5 or SLC27A4 or FABP6 or FABP4 or FABP12 or FABP9

1570. MAR00239
   ATP [cytosol] + H2O [cytosol] + margaric acid [cytosol] -> ADP [cytosol] + H+ [cytosol] + margaric acid [extracellular] + Pi [cytosol]
   Genes: ABCA1 Closed in the default model.

1571. MAR00304
   mead acid [extracellular] -> mead acid [cytosol]
   Genes: SLC27A6 or FABP3 or SLC27A1 or CD36 or SLC27A3 or FABP2 or FABP1 or FABP7 or FABP5 or SLC27A4 or FABP6 or FABP4 or FABP12 or FABP9 Closed in the default model.

1572. MAR00307
   ATP [cytosol] + H2O [cytosol] + mead acid [cytosol] -> ADP [cytosol] + H+ [cytosol] + mead acid [extracellular] + Pi [cytosol]
   Genes: ABCA1

1573. MAR00195
   myristic acid [extracellular] -> myristic acid [cytosol]
   Genes: SLC27A6 or FABP3 or SLC27A1 or CD36 or SLC27A3 or FABP2 or FABP1 or FABP7 or FABP5 or SLC27A4 or FABP6 or FABP4 or FABP12 or FABP9
   Evidence: PMID 12856180, 12883891, 11023036, 1554704, 18021224, 4553030, 793184, 8725559, 8781017, 12739169 Closed in the default model.

1574. MAR00198
   ATP [cytosol] + H2O [cytosol] + myristic acid [cytosol] -> ADP [cytosol] + H+ [cytosol] + myristic acid [extracellular] + Pi [cytosol]
   Genes: ABCA1
   Evidence: PMID 16858612 Closed in the default model.

1575. Uptake of Hexadecanoate (MAR08996)
   ATP [cytosol] + CoA [cytosol] + myristic acid [extracellular] -> AMP [cytosol] + myristoyl-CoA [cytosol] + PPi [cytosol]
   Evidence: PMID 10518211, 20086080, 12856180, 26635907

1576. MAR00017
   SMCFA-blood-pool -> 0.125 butyrate + 0.125 decanoic acid + 0.125 heptylic acid + 0.125 hexanoic acid + 0.125 nonanoic acid + 0.125 octanoic acid + 0.125 undecylic acid + 0.125 valeric acid  (extracellular) Closed in the default model.

1577. MAR00179
   decanoic acid [extracellular] <-> decanoic acid [cytosol]
   Genes: SLC27A6 or FABP3 or SLC27A1 or CD36 or SLC27A3 or FABP2 or FABP1 or FABP7 or FABP5 or SLC27A4 or FABP6 or FABP4 or FABP12 or FABP9
   Evidence: PMID 12856180, 12883891, 11023036, 1554704, 18021224, 4553030, 793184, 8725559, 8781017, 12739169

1578. ATP-Binding Cassette (ABC) Tcdb:3.A.1.211.1 (MAR02386), EC 1.3.1.27
   ATP [cytosol] + decanoic acid [cytosol] + H2O [cytosol] -> ADP [cytosol] + decanoic acid [extracellular] + H+ [cytosol] + Pi [cytosol]
   Genes: ABCA1
   Evidence: PMID 16858612 Closed in the default model.

1579. MAR00170
   heptylic acid [extracellular] -> heptylic acid [cytosol]
   Genes: SLC27A6 or FABP3 or SLC27A1 or CD36 or SLC27A3 or FABP2 or FABP1 or FABP7 or FABP5 or SLC27A4 or FABP6 or FABP4 or FABP12 or FABP9 Closed in the default model.

1580. MAR00167
   hexanoic acid [extracellular] <-> hexanoic acid [cytosol]
   Genes: SLC27A6 or FABP3 or SLC27A1 or CD36 or SLC27A3 or FABP2 or FABP1 or FABP7 or FABP5 or SLC27A4 or FABP6 or FABP4 or FABP12 or FABP9

1581. MAR00176
   nonanoic acid [extracellular] -> nonanoic acid [cytosol]
   Genes: SLC27A6 or FABP3 or SLC27A1 or CD36 or SLC27A3 or FABP2 or FABP1 or FABP7 or FABP5 or SLC27A4 or FABP6 or FABP4 or FABP12 or FABP9 Closed in the default model.

1582. MAR00173
   octanoic acid [extracellular] <-> octanoic acid [cytosol]
   Genes: SLC27A6 or FABP3 or SLC27A1 or CD36 or SLC27A3 or FABP2 or FABP1 or FABP7 or FABP5 or SLC27A4 or FABP6 or FABP4 or FABP12 or FABP9

1583. MAR00183
   undecylic acid [extracellular] -> undecylic acid [cytosol]
   Genes: SLC27A6 or FABP3 or SLC27A1 or CD36 or SLC27A3 or FABP2 or FABP1 or FABP7 or FABP5 or SLC27A4 or FABP6 or FABP4 or FABP12 or FABP9 Closed in the default model.

1584. MAR00164
   valeric acid [extracellular] <-> valeric acid [cytosol]
   Genes: SLC27A6 or FABP3 or SLC27A1 or CD36 or SLC27A3 or FABP2 or FABP1 or FABP7 or FABP5 or SLC27A4 or FABP6 or FABP4 or FABP12 or FABP9

1585. MAR00440
   phytanic acid [extracellular] -> phytanic acid [cytosol]

1586. MAR03478
   phytanic acid [cytosol] -> phytanic acid [peroxisome] Closed in the default model.

1587. MAR00470
   ATP [cytosol] + bile-PC pool [cytosol] + H2O [cytosol] -> ADP [cytosol] + bile-PC pool [extracellular] + H+ [cytosol] + Pi [cytosol]
   Genes: ABCB4
   Evidence: PMID 12663868, 16622704, 17404808 Closed in the default model.

1588. MAR00770
   glucosylceramide pool [cytosol] <-> glucosylceramide pool [extracellular]
   Genes: GLTP

1589. Endocytosis of Glucosylceramide (MAR12055)
   ATP [Golgi apparatus] + glucosylceramide pool [extracellular] + H2O [Golgi apparatus] -> ADP [Golgi apparatus] + glucosylceramide pool [Golgi apparatus] + H+ [Golgi apparatus] + Pi [Golgi apparatus] Closed in the default model.

1590. MAR08146
   glucosylceramide pool [cytosol] <-> glucosylceramide pool [Golgi apparatus]
   Genes: CERT1

1591. Vesicle Transport of Glucosylceramide from Golgi to Extracellular (MAR12054)
   glucosylceramide pool [Golgi apparatus] -> glucosylceramide pool [extracellular]

1592. Endocytosis of Glucosylceramide (MAR12056)
   ATP [lysosome] + glucosylceramide pool [extracellular] + H2O [lysosome] -> ADP [lysosome] + glucosylceramide pool [lysosome] + H+ [lysosome] + Pi [lysosome] Closed in the default model.

1593. MAR00769
   glucosylceramide pool [cytosol] <-> glucosylceramide pool [lysosome]

1594. MAR00782
   sphingosine-1-phosphate [cytosol] -> sphingosine-1-phosphate [extracellular] Closed in the default model.

1595. MAR03858
   D-lactate [extracellular] + H+ [extracellular] -> D-lactate [cytosol] + H+ [cytosol]
   Genes: SLC16A8 or SLC16A6 or SLC16A7 or SLC16A3 or SLC16A1 or SLC16A4 or SLC16A5

1596. MAR08513
   D-lactate [cytosol] + H+ [cytosol] -> D-lactate [mitochondria] + H+ [mitochondria]
   Genes: SLC16A1 Closed in the default model.

1597. MAR03959
   O2- [cytosol] <-> O2- [extracellular]

1598. MAR03964
   ATP + H2O -> ADP + H+ + Pi  (cytosol) Closed in the default model.

1599. MAR04062
   pyridoxal [cytosol] <-> pyridoxal [extracellular]
   Evidence: PMID 14977409, 4469603

1600. MAR04063
   pyridoxal-phosphate [cytosol] <-> pyridoxal-phosphate [extracellular]
   Evidence: PMID 14977409

1601. MAR04249
   xanthurenate [cytosol] <-> xanthurenate [extracellular]
   Evidence: PMID 18124509, 6027578

1602. MAR04432
   methylimidazoleacetic acid [cytosol] <-> methylimidazoleacetic acid [extracellular]

1603. MAR04847
   adenine [cytosol] -> adenine [extracellular]
   Genes: SLC29A2
   Evidence: PMID 12838422, 168203, 3728675, 8438778, 12006583, 14747464, 16595656, 17187757, 17279066, 6778226, 7479738, 7419607, 1260500 Closed in the default model.

1604. MAR04848
   hypoxanthine [cytosol] <-> hypoxanthine [extracellular]
   Genes: SLC29A2
   Evidence: PMID 12838422, 168203, 3728675, 8438778, 12006583, 14747464, 16595656, 17187757, 17279066, 6778226, 7479738, 7419607, 1260500

1605. MAR04873
   NH3 [cytosol] <-> NH3 [extracellular]
   Genes: RHAG
   Evidence: PMID 3888072

1606. MAR04882
   uracil [cytosol] <-> uracil [extracellular]
   Genes: SLC29A2
   Evidence: PMID 12838422, 168203, 3728675, 8438778, 12006583, 14747464, 16595656, 17187757, 17279066, 6778226, 7479738, 7419607, 1260500

1607. MAR04885
   H2O [cytosol] <-> H2O [extracellular]
   Genes: AQP6 or SLC5A1 or AQP8 or AQP10 or AQP5 or AQP7 or AQP3 or AQP2 or AQP4 or AQP1 or AQP7B
   Evidence: PMID 3888072, 4684694

1608. MAR04896
   O2 [cytosol] <-> O2 [extracellular]

1609. MAR04910
   3 Na+ [extracellular] + Pi [extracellular] -> 3 Na+ [cytosol] + Pi [cytosol]
   Genes: SLC17A2 or SLC17A3 or SLC17A1 or SLC34A1 or SLC17A4 or SLC34A2
   Evidence: PMID 12750889, 12759754, 12806205, 12811560 Closed in the default model.

1610. MAR04911
   3 Na+ [extracellular] + 2 Pi [extracellular] -> 3 Na+ [cytosol] + 2 Pi [cytosol]
   Genes: SLC20A1 or SLC20A2 Closed in the default model.

1611. MAR04912
   2 Na+ [extracellular] + Pi [extracellular] -> 2 Na+ [cytosol] + Pi [cytosol]
   Genes: SLC20A1 or SLC20A2 or SLC34A3 Closed in the default model.